Achromobacter xylosoxidans GCA_039674625.1 (cristalzucsd/Achromobacter_xylosoxidans): Transport
Organism: Achromobacter xylosoxidans
40 reactions and 3 genes.
The model file names no subsystems; reactions are grouped by the subsystem or pathway that their identifiers have in BiGG, VMH, KEGG or MetaCyc, so a group may be only a fragment of its pathway.

1. DsbA protein reoxidation reaction (aerobic) (DSBAO1)
   Periplasmic protein disulfide isomerase I (reduced) [periplasm] + Ubiquinone-8 [cytoplasm] → Ubiquinol-8 [cytoplasm] + Periplasmic protein disulfide isomerase I (oxidized) [periplasm]
   Genes: G_MEN5400524__46__1 and G_MEN5401562__46__1

2. gg4abut transport via diffusion (gg4abuttex)
   Gamma-glutamyl-gamma aminobutyric acid [extracellular] ⇌ Gamma-glutamyl-gamma aminobutyric acid [periplasm]

3. gg4abut transport via diffusion (gg4abuttpp)
   Gamma-glutamyl-gamma aminobutyric acid [periplasm] ⇌ Gamma-glutamyl-gamma aminobutyric acid [cytoplasm]

4. acglu transport via diffusion (acglutex)
   N-Acetyl-L-glutamate [extracellular] ⇌ N-Acetyl-L-glutamate [periplasm]

5. acglu transport via diffusion (acglutpp)
   N-Acetyl-L-glutamate [periplasm] ⇌ N-Acetyl-L-glutamate [cytoplasm]

6. glu__D transport via diffusion (glu__Dtex)
   D-Glutamate [extracellular] ⇌ D-Glutamate [periplasm]

7. glu__D transport via diffusion (glu__Dtpp)
   D-Glutamate [periplasm] ⇌ D-Glutamate [cytoplasm]

8. Hydroxylamine transport via diffusion (HAMtex)
   Hydroxylamine [extracellular] → Hydroxylamine [periplasm]

9. Hydroxylamine transport via diffusion (HAMtpp)
   Hydroxylamine [periplasm] → Hydroxylamine [cytoplasm]

10. Dipeptide transport via ABC system gly asp (DIPEPabc13tex)
   ATP [cytoplasm] + H2O [cytoplasm] + Gly asp L [extracellular] → H+ [cytoplasm] + ADP [cytoplasm] + Phosphate [cytoplasm] + Gly asp L [periplasm]

11. Dipeptide transport via diffusion (DIPEPtpp)
   Gly asp L [periplasm] → Gly asp L [cytoplasm]

12. Dipeptide transport via ABC system gly glu (DIPEPabc10tex)
   ATP [cytoplasm] + H2O [cytoplasm] + Gly glu L [extracellular] → H+ [cytoplasm] + ADP [cytoplasm] + Phosphate [cytoplasm] + Gly glu L [periplasm]

13. Dipeptide transport via diffusion (gly_glu__Ltpp)
   Gly glu L [periplasm] → Gly glu L [cytoplasm]

14. Dipeptide transport via ABC system ala gly (DIPEPabc4tex)
   ATP [cytoplasm] + H2O [cytoplasm] + L alanylglycine [extracellular] → H+ [cytoplasm] + ADP [cytoplasm] + Phosphate [cytoplasm] + L alanylglycine [periplasm]

15. L_alagly transport via diffusion (L_alaglytpp)
   L alanylglycine [periplasm] → L alanylglycine [cytoplasm]

16. Dipeptide transport via ABC system gly pro L (DIPEPabc14tex)
   ATP [cytoplasm] + H2O [cytoplasm] + Gly pro L [extracellular] → H+ [cytoplasm] + ADP [cytoplasm] + Phosphate [cytoplasm] + Gly pro L [periplasm]

17. gly_pro__L transport via diffusion (gly_pro__Ltpp)
   Gly pro L [periplasm] → Gly pro L [cytoplasm]

18. Dipeptide transport via ABC system ala asp (DIPEPabc1tex)
   ATP [cytoplasm] + H2O [cytoplasm] + Ala L asp L [extracellular] → H+ [cytoplasm] + ADP [cytoplasm] + Phosphate [cytoplasm] + Ala L asp L [periplasm]

19. ala_L_asp__L transport via diffusion (ala_L_asp__Ltpp)
   Ala L asp L [periplasm] → Ala L asp L [cytoplasm]

20. Dipeptide transport via ABC system ala gln (DIPEPabc2tex)
   ATP [cytoplasm] + H2O [cytoplasm] + Ala Gln [extracellular] → H+ [cytoplasm] + ADP [cytoplasm] + Phosphate [cytoplasm] + Ala Gln [periplasm]

21. ala_L_gln__L transport via diffusion (ala_L_gln__Ltpp)
   Ala Gln [periplasm] → Ala Gln [cytoplasm]

22. Dipeptide transport via ABC system ala glu (DIPEPabc3tex)
   ATP [cytoplasm] + H2O [cytoplasm] + Ala L glu L [extracellular] → H+ [cytoplasm] + ADP [cytoplasm] + Phosphate [cytoplasm] + Ala L glu L [periplasm]

23. ala_L_glu__L transport via diffusion (ala_L_glu__Ltpp)
   Ala L glu L [periplasm] → Ala L glu L [cytoplasm]

24. Dipeptide transport via ABC system ala his (DIPEPabc5tex)
   ATP [cytoplasm] + H2O [cytoplasm] + Ala His [extracellular] → H+ [cytoplasm] + ADP [cytoplasm] + Phosphate [cytoplasm] + Ala His [periplasm]

25. ala_L_his__L transport via diffusion (ala_L_his__Ltpp)
   Ala His [periplasm] → Ala His [cytoplasm]

26. Dipeptide transport via ABC system ala leu (DIPEPabc6tex)
   ATP [cytoplasm] + H2O [cytoplasm] + Ala Leu [extracellular] → H+ [cytoplasm] + ADP [cytoplasm] + Phosphate [cytoplasm] + Ala Leu [periplasm]

27. ala_L_leu__L transport via diffusion (ala_L_leu__Ltpp)
   Ala Leu [periplasm] → Ala Leu [cytoplasm]

28. Dipeptide transport via ABC system ala thr (DIPEPabc7tex)
   ATP [cytoplasm] + H2O [cytoplasm] + Ala L Thr L [extracellular] → H+ [cytoplasm] + ADP [cytoplasm] + Phosphate [cytoplasm] + Ala L Thr L [periplasm]

29. ala_L_Thr__L transport via diffusion (ala_L_Thr__Ltpp)
   Ala L Thr L [periplasm] → Ala L Thr L [cytoplasm]

30. Dipeptide transport via ABC system gly asn (DIPEPabc8tex)
   ATP [cytoplasm] + H2O [cytoplasm] + Gly asn L [extracellular] → H+ [cytoplasm] + ADP [cytoplasm] + Phosphate [cytoplasm] + Gly asn L [periplasm]

31. gly_asn__L transport via diffusion (gly_asn__Ltpp)
   Gly asn L [periplasm] → Gly asn L [cytoplasm]

32. Dipeptide transport via ABC system gly gln (DIPEPabc9tex)
   ATP [cytoplasm] + H2O [cytoplasm] + Gly Gln [extracellular] → H+ [cytoplasm] + ADP [cytoplasm] + Phosphate [cytoplasm] + Gly Gln [periplasm]

33. gly_gln__L transport via diffusion (gly_gln__Ltpp)
   Gly Gln [periplasm] → Gly Gln [cytoplasm]

34. Dipeptide transport via ABC system gly met (DIPEPabc11tex)
   ATP [cytoplasm] + H2O [cytoplasm] + Gly Met [extracellular] → H+ [cytoplasm] + ADP [cytoplasm] + Phosphate [cytoplasm] + Gly Met [periplasm]

35. gly_met__L transport via diffusion (gly_met__Ltpp)
   Gly Met [periplasm] → Gly Met [cytoplasm]

36. Dipeptide transport via ABC system met ala (DIPEPabc12tex)
   ATP [cytoplasm] + H2O [cytoplasm] + Met L ala L [extracellular] → H+ [cytoplasm] + ADP [cytoplasm] + Phosphate [cytoplasm] + Met L ala L [periplasm]

37. met_L_ala__L transport via diffusion (met_L_ala__Ltpp)
   Met L ala L [periplasm] → Met L ala L [cytoplasm]

38. Ammonia monooxygenase (AMO)
   2 H+ [cytoplasm] + Ammonium [periplasm] + Ubiquinol-8 [cytoplasm] + O2 [periplasm] → H2O [periplasm] + 3 H+ [periplasm] + Ubiquinone-8 [cytoplasm] + Hydroxylamine [periplasm]
   Genes: G_MEN5395946__46__1

39. Cytochrome bc1 complex III (bc1com)
   2 H+ [cytoplasm] + Ubiquinol-8 [cytoplasm] + 2 oxidized cytochrome c [periplasm] → 4 H+ [periplasm] + Ubiquinone-8 [cytoplasm] + 2 reduced cytochrome c [periplasm]

40. Cytochrome c oxidase terminal oxidase (CytCOX)
   4 H+ [cytoplasm] + 0.5 O2 [cytoplasm] + 2 reduced cytochrome c [periplasm] → 2 H+ [periplasm] + H2O [cytoplasm] + 2 oxidized cytochrome c [periplasm]

Genes: G_MEN5400524__46__1, G_MEN5401562__46__1, G_MEN5395946__46__1